tmpcompute (MatheusAmorim7/HepatoModel-dFBA): genome-scale metabolic model of an organism or community that the file does not name
File host_atpm21.6.xml in the GitHub repository MatheusAmorim7/HepatoModel-dFBA.
scope: Diagnostic snapshot. Reapply Python targets/stocks/objectives. Not deployed or quantitatively validated.
diagnostic_scope: Structural snapshot; use Python protocol for medium, fixed ATPM, pFBA and paired Gln/Glu constraints. Custom linear ratios are NOT serialized in SBML.
physiology_limits: Not fitted; no N-acetylglutamate activation, enzyme expression or explicit pH. Native CO2/NH3 convention preserved.
dipeptide: Effective resource conversion only; extracellular placement does not identify PHH hydrolysis location or uptake kinetics.
curation: Native stoichiometry retained; selected catabolic directions restricted. Phe hydroxylation uses source lumped BH4/BH2 convention.
folates: Internal steady-state recycling only. No folate/formate boundary input or arbitrary C1 demand. Pools/kinetics not simulated.

The model has 225 reactions, 217 metabolites and 0 genes. Metabolites by compartment: cyto 102, mito 74, ext 28, golErMi 4, peroxy 4, nuc 4, compartment s 1.
The model file names no subsystems; reactions are grouped by the subsystem or pathway that their identifiers have in BiGG, VMH, KEGG or MetaCyc, so a group may be only a fragment of its pathway.

Subsystems (reactions, genes):
- Reactions with no subsystem: 109, 0
- Transport: 50, 0
- Exchange and demand reactions: 28, 0
- Fatty acid oxidation: 14, 0
- Transport, extracellular: 8, 0
- Transport, Mitochondrial: 5, 0
- Glycolysis / Gluconeogenesis: 4, 0
- Lysine metabolism: 1, 0
- Citric Acid Cycle: 1, 0
- Phenylalanine metabolism: 1, 0
- Transport, Nuclear: 1, 0
- Methionine and cysteine metabolism: 1, 0
- Secondary transporters: 1, 0
- Alanine and Aspartate Metabolism: 1, 0